One subsystem of Path2Models BMID000000141693, a genome-scale metabolic model of Bifidobacterium longum subsp. infantis (strain ATCC 15697 / DSM 20088 / JCM 1222 / NCTC 11817 / S12): 23 reactions and 11 genes.
The model assigns no subsystems; reactions are grouped by the KEGG pathway of their KEGG reaction, so a group may be only a fragment of its pathway. Arrows are two-way because the pipeline did not curate directions.

1. 5,10-Methylenetetrahydrofolate:dUMP C-methyltransferase, EC 2.1.1.45
   (6R)-5,10-methylenetetrahydrofolate + dUMP <=> dTMP + dihydrofolate(2-)  (intracellular)
   Genes: Blon_2142

2. 5,6,7,8-tetrahydrofolate:NAD+ oxidoreductase, EC 1.5.1.3
   H(+) + NADH(2-) + dihydrofolate(2-) <=> (6S)-5,6,7,8-tetrahydrofolate + NAD(+)  (intracellular)
   Genes: Blon_2141

3. dihydrofolate:NAD+ oxidoreductase, EC 1.5.1.3
   H(+) + NADH(2-) + folate <=> dihydrofolate(2-) + NAD(+)  (intracellular)
   Genes: Blon_2141

4. 5,6,7,8-tetrahydrofolate:NADP+ oxidoreductase, EC 1.5.1.3
   H(+) + dihydrofolate(2-) + NADPH <=> NADP(+) + (6S)-5,6,7,8-tetrahydrofolate  (intracellular)
   Genes: Blon_2141

5. dihydrofolate:NADP+ oxidoreductase, EC 1.5.1.3
   H(+) + NADPH + folate <=> dihydrofolate(2-) + NADP(+)  (intracellular)
   Genes: Blon_2141

6. 5-methyltetrahydrofolate:NADP+ oxidoreductase, EC 1.5.1.20, 1.7.99.5
   H(+) + (6R)-5,10-methylenetetrahydrofolate + NADPH <=> 5-methyltetrahydrofolate(2-) + NADP(+)  (intracellular)
   Genes: Blon_1454

7. 5-methyltetrahydrofolate:NAD+ oxidoreductase, EC 1.5.1.20
   H(+) + NADH(2-) + (6R)-5,10-methylenetetrahydrofolate <=> 5-methyltetrahydrofolate(2-) + NAD(+)  (intracellular)
   Genes: Blon_1454

8. 5-Methyltetrahydrofolate:L-homocysteine S-methyltransferase, EC 2.1.1.13, 2.1.1.14
   L-methionine zwitterion + (6S)-5,6,7,8-tetrahydrofolate <=> homocysteine zwitterion + 5-methyltetrahydrofolate(2-)  (intracellular)
   Genes: Blon_1455

9. 5-methyltetrahydrofolate:ferredoxin oxidoreductase, EC 1.5.7.1
   2 H(+) + 2 reduced ferredoxin + (6R)-5,10-methylenetetrahydrofolate <=> 2 oxidized ferredoxin + 5-methyltetrahydrofolate(2-)  (intracellular)
   Genes: Blon_1454

10. 5,6,7,8-tetrahydrofolate:NAD+ oxidoreductase, EC 1.5.1.3
   2 H(+) + 2 NADH(2-) + folate <=> (6S)-5,6,7,8-tetrahydrofolate + 2 NAD(+)  (intracellular)
   Genes: Blon_2141

11. 5,10-methylenetetrahydrofolate:NAD+ oxidoreductase, EC 1.5.1.15, 1.5.1.5
   (6R)-5,10-methylenetetrahydrofolate + NAD(+) <=> NADH(2-) + (6R)-5,10-methenyltetrahydrofolate  (intracellular)
   Genes: Blon_1755

12. R04326, EC 2.1.2.2
   H2O + N(1)-(5-phospho-D-ribosyl)glycinamide(1-) + (6R)-5,10-methenyltetrahydrofolate <=> 2 H(+) + N(2)-formyl-N(1)-(5-phospho-D-ribosyl)glycinamide(2-) + (6S)-5,6,7,8-tetrahydrofolate  (intracellular)
   Genes: Blon_1938

13. 10-Formyltetrahydrofolate:5'-phosphoribosylglycinamide formyltransferase, EC 2.1.2.2
   H(+) + N(2)-formyl-N(1)-(5-phospho-D-ribosyl)glycinamide(2-) + (6S)-5,6,7,8-tetrahydrofolate <=> 10-formyltetrahydrofolate(2-) + N(1)-(5-phospho-D-ribosyl)glycinamide(1-)  (intracellular)
   Genes: Blon_1938 or Blon_0181 or Blon_1164

14. 10-Formyltetrahydrofolate:5'-phosphoribosyl-5-amino-4-imidazolecarboxamide formyltransferase, EC 2.1.2.3
   10-formyltetrahydrofolate(2-) + 5-amino-1-(5-phospho-D-ribosyl)imidazole-4-carboxamide(2-) <=> 5-formamido-1-(5-phospho-D-ribosyl)imidazole-4-carboxamide(2-) + (6S)-5,6,7,8-tetrahydrofolate  (intracellular)
   Genes: Blon_1164 or Blon_0181 or Blon_1938

15. 5,10-Methylenetetrahydrofolate:glycine hydroxymethyltransferase, EC 2.1.2.1
   (6R)-5,10-methylenetetrahydrofolate + H2O + glycine <=> L-serine + (6S)-5,6,7,8-tetrahydrofolate  (intracellular)
   Genes: Blon_1847

16. 10-Formyltetrahydrofolate:L-methionyl-tRNA N-formyltransferase, EC 2.1.2.9
   (6S)-5,6,7,8-tetrahydrofolate + N-formylmethionyl-tRNA(fMet) <=> 10-formyltetrahydrofolate(2-) + Met-tRNA(Met)  (intracellular)
   Genes: Blon_2133

17. 5,10-Methenyltetrahydrofolate 5-hydrolase (decyclizing), EC 3.5.4.9, 6.3.4.3
   H2O + (6R)-5,10-methenyltetrahydrofolate <=> H(+) + 10-formyltetrahydrofolate(2-)  (intracellular)
   Genes: Blon_1755

18. Formate:tetrahydrofolate ligase (ADP-forming), EC 3.5.4.9, 6.3.4.3
   ATP + formate + (6S)-5,6,7,8-tetrahydrofolate <=> 10-formyltetrahydrofolate(2-) + ADP + phosphate  (intracellular)
   Genes: Blon_0181 or Blon_1164 or Blon_1938

19. 5,6,7,8-tetrahydrofolate:NADP+ oxidoreductase, EC 1.5.1.3
   2 H(+) + 2 NADPH + folate <=> 2 NADP(+) + (6S)-5,6,7,8-tetrahydrofolate  (intracellular)
   Genes: Blon_2141

20. 5,10-methylenetetrahydrofolate:NADP+ oxidoreductase, EC 1.5.1.5
   (6R)-5,10-methylenetetrahydrofolate + NADP(+) <=> (6R)-5,10-methenyltetrahydrofolate + NADPH  (intracellular)
   Genes: Blon_1755

21. 5-Formyltetrahydrofolate cyclo-ligase (ADP-forming), EC 6.3.3.2
   H(+) + ATP + 5-Formyltetrahydrofolate <=> H(+) + (6R)-5,10-methenyltetrahydrofolate + ADP + phosphate  (intracellular)
   Genes: Blon_2260

22. 5,10-Methylenetetrahydrofolate:D-alanine 2-hydroxymethyltransferase, EC 2.1.2.7
   D-alanine zwitterion + (6R)-5,10-methylenetetrahydrofolate + H2O <=> 2-methylserine zwitterion + (6S)-5,6,7,8-tetrahydrofolate  (intracellular)
   Genes: Blon_1847

23. S-aminomethyldihydrolipoylprotein:(6S)-tetrahydrofolate aminomethyltransferase (ammonia-forming), EC 2.1.2.10
   NH4(+) + dihydrolipoylprotein + (6R)-5,10-methylenetetrahydrofolate <=> (6S)-5,6,7,8-tetrahydrofolate + S(8)-aminomethyldihydrolipoylprotein  (intracellular)
   Genes: Blon_1847

Genes: Blon_1938, Blon_0181, Blon_1164, Blon_2142, Blon_1847, Blon_2141, Blon_1454, Blon_1755, Blon_2260, Blon_2133, Blon_1455

Subsystem: One carbon pool by folate